One subsystem of AGORA2 Enterobacter nov ERR2221354, a genome-scale metabolic model of Enterobacter nov ERR2221354, version 2.01: 21 reactions and 27 genes.

1. aconitase (half-reaction A, Citrate hydro-lyase), EC 4.2.1.3
   Citrate ⇌ cis-Aconitate + H2O  (cytosol)
   Genes: ERR2221354.contigs.RAST.CDS.2420 or (unknown gene and ERR2221354.contigs.RAST.CDS.2495)

2. aconitase (half-reaction B, Isocitrate hydro-lyase), EC 4.2.1.3
   cis-Aconitate + H2O ⇌ Isocitrate  (cytosol)
   Genes: ERR2221354.contigs.RAST.CDS.2420 or (unknown gene and ERR2221354.contigs.RAST.CDS.2495)

3. Isocitrate lyase, EC 4.1.3.1
   Isocitrate → glyoxylate + Succinate  (cytosol)
   Genes: ERR2221354.contigs.RAST.CDS.195

4. succinate dehydrogenase, EC 1.3.5.2
   FAD + Succinate ⇌ FADH2 + Fumarate  (cytosol)
   Genes: ERR2221354.contigs.RAST.CDS.4365 or ERR2221354.contigs.RAST.CDS.4366 or ((ERR2221354.contigs.RAST.CDS.2044 or ERR2221354.contigs.RAST.CDS.4367) and unknown gene and (ERR2221354.contigs.RAST.CDS.2043 or ERR2221354.contigs.RAST.CDS.4368)) or ERR2221354.contigs.RAST.CDS.2041 or ERR2221354.contigs.RAST.CDS.3879 or ERR2221354.contigs.RAST.CDS.2042

5. fumarate reductase, EC 1.3.99.1
   Fumarate + Menaquinol 8 → Menaquinone 8 + Succinate  (cytosol)
   Genes: (ERR2221354.contigs.RAST.CDS.4367 or ERR2221354.contigs.RAST.CDS.2044) or (ERR2221354.contigs.RAST.CDS.3879 and unknown gene and ERR2221354.contigs.RAST.CDS.4366 and ERR2221354.contigs.RAST.CDS.2041 and ERR2221354.contigs.RAST.CDS.2042 and ERR2221354.contigs.RAST.CDS.4365) or ((ERR2221354.contigs.RAST.CDS.2044 or ERR2221354.contigs.RAST.CDS.4367) and (ERR2221354.contigs.RAST.CDS.4368 or ERR2221354.contigs.RAST.CDS.2043))

6. Malate dehydrogenase (menaquinone 8 as acceptor), EC 1.1.5.4
   L-malate + Menaquinone 8 → Menaquinol 8 + Oxaloacetate  (cytosol)
   Genes: ERR2221354.contigs.RAST.CDS.3671 or ERR2221354.contigs.RAST.CDS.1789

7. Malate Dehydrogenase, EC 1.1.1.299, 1.1.1.37
   L-malate + NAD+ ⇌ H+ + NADH + Oxaloacetate  (cytosol)
   Genes: ERR2221354.contigs.RAST.CDS.318

8. Oxaloacetate synthase, reversible, EC 2.3.3.1, 2.3.3.3, 4.1.3.7
   Citrate + CoA + H+ ⇌ Acetyl-CoA + H2O + Oxaloacetate  (cytosol)
   Genes: ERR2221354.contigs.RAST.CDS.4364

9. phosphoenolpyruvate carboxykinase, EC 4.1.1.49
   ATP + Oxaloacetate → ADP + CO2 + Phosphoenolpyruvate  (cytosol)
   Genes: ERR2221354.contigs.RAST.CDS.651

10. succinate dehydrogenase (irreversible), EC 1.3.5.2
   Ubiquinone-8 + Succinate → Fumarate + Ubiquinol-8  (cytosol)
   Genes: (ERR2221354.contigs.RAST.CDS.2044 or ERR2221354.contigs.RAST.CDS.4367) or (ERR2221354.contigs.RAST.CDS.2041 and ERR2221354.contigs.RAST.CDS.4366 and unknown gene and ERR2221354.contigs.RAST.CDS.3879 and ERR2221354.contigs.RAST.CDS.4365 and ERR2221354.contigs.RAST.CDS.2042) or ((ERR2221354.contigs.RAST.CDS.4368 or ERR2221354.contigs.RAST.CDS.2043) and (ERR2221354.contigs.RAST.CDS.4367 or ERR2221354.contigs.RAST.CDS.2044))

11. fumarate reductase, EC 1.3.99.1
   2-Demethylmenaquinol 8 + Fumarate → 2-Demethylmenaquinone 8 + Succinate  (cytosol)
   Genes: (ERR2221354.contigs.RAST.CDS.4367 or ERR2221354.contigs.RAST.CDS.2044) or (ERR2221354.contigs.RAST.CDS.2041 and ERR2221354.contigs.RAST.CDS.4366 and ERR2221354.contigs.RAST.CDS.3879 and unknown gene and ERR2221354.contigs.RAST.CDS.4365 and ERR2221354.contigs.RAST.CDS.2042) or ((ERR2221354.contigs.RAST.CDS.4367 or ERR2221354.contigs.RAST.CDS.2044) and (ERR2221354.contigs.RAST.CDS.2043 or ERR2221354.contigs.RAST.CDS.4368))

12. succinyl-CoA synthetase (ADP-forming), EC 6.2.1.5
   ATP + CoA + Succinate ⇌ ADP + phosphate + Succinyl-CoA  (cytosol)
   Genes: ERR2221354.contigs.RAST.CDS.4371 and ERR2221354.contigs.RAST.CDS.4372

13. succinyl-CoA:enzyme N6-(dihydrolipoyl)lysine S-succinyltransferase, irreversible
   dihydrolipoamide + Succinyl-CoA → S-Succinyldihydrolipoamide + CoA  (cytosol)
   Genes: ERR2221354.contigs.RAST.CDS.4370

14. 3-Carboxy-1-hydroxypropyl-ThPP:lipoamide, EC 1.2.4.2
   3-Carboxy-1-hydroxypropyl-ThPP + lipoamide ⇌ S-Succinyldihydrolipoamide + Thiamine diphosphate  (cytosol)
   Genes: ERR2221354.contigs.RAST.CDS.4369

15. 2-oxoglutarate dehydrogenase, EC 1.2.4.2
   2-Oxoglutarate + H+ + Thiamine diphosphate → 3-Carboxy-1-hydroxypropyl-ThPP + CO2  (cytosol)
   Genes: ERR2221354.contigs.RAST.CDS.4369

16. fumarate reductase, EC 1.3.99.1
   Fumarate + Ubiquinol-8 → Ubiquinone-8 + Succinate  (cytosol)

17. Fumarase, EC 4.2.1.2
   Fumarate + H2O ⇌ L-malate  (cytosol)
   Genes: (ERR2221354.contigs.RAST.CDS.2638 or ERR2221354.contigs.RAST.CDS.3876) or ERR2221354.contigs.RAST.CDS.2639

18. (S)-Malate:FAD oxidoreductase, irreversible
   FAD + L-malate → FADH2 + Oxaloacetate  (cytosol)
   Genes: ERR2221354.contigs.RAST.CDS.3671 or ERR2221354.contigs.RAST.CDS.1789

19. Malate dehydrogenase (ubiquinone 8 as acceptor), EC 1.1.5.4
   L-malate + Ubiquinone-8 → Oxaloacetate + Ubiquinol-8  (cytosol)
   Genes: ERR2221354.contigs.RAST.CDS.3671 or ERR2221354.contigs.RAST.CDS.1789

20. Citrate Lyase, EC 4.1.3.6
   Citrate → Acetate + Oxaloacetate  (cytosol)
   Genes: ERR2221354.contigs.RAST.CDS.1941 or ERR2221354.contigs.RAST.CDS.1940 or ERR2221354.contigs.RAST.CDS.1942

21. succinate dehyrdogenase, EC 1.3.99.1
   FADH2 + Ubiquinone-8 ⇌ FAD + Ubiquinol-8  (cytosol)
   Genes: ((ERR2221354.contigs.RAST.CDS.4367 or ERR2221354.contigs.RAST.CDS.2044) and (ERR2221354.contigs.RAST.CDS.4368 or ERR2221354.contigs.RAST.CDS.2043)) or ERR2221354.contigs.RAST.CDS.4365 or ERR2221354.contigs.RAST.CDS.4366

Subsystem: Citric acid cycle